One subsystem of bin2_SPAdes_re-assembly_contigs.fa_assembly.RAST.mdl (vicru93/Community-scale-metabolic-modelling-in-AD), a genome-scale metabolic model of an organism or community that the file does not name: 4 reactions and 10 genes.
The model file names no subsystems; reactions are grouped by the subsystem or pathway that their identifiers have in BiGG, VMH, KEGG or MetaCyc, so a group may be only a fragment of its pathway.

- L-Lysine ⇌ L-beta-Lysine in the cytosol. L-Lysine 2,3-aminomutase (EC 5.4.3.2), encoded by bin2_SPAdes_re-assembly_contigs.fa_assembly.RAST.CDS.483_mRNA and bin2_SPAdes_re-assembly_contigs.fa_assembly.RAST.CDS.300_mRNA and bin2_SPAdes_re-assembly_contigs.fa_assembly.RAST.CDS.483 and bin2_SPAdes_re-assembly_contigs.fa_assembly.RAST.CDS.300.
- L-beta-Lysine ⇌ (3S,5S)-3,5-Diaminocaproate in the cytosol. (3S)-3,6-Diaminohexanoate 5,6-aminomutase (EC 5.4.3.3), encoded by bin2_SPAdes_re-assembly_contigs.fa_assembly.RAST.CDS.486 and bin2_SPAdes_re-assembly_contigs.fa_assembly.RAST.CDS.487.
- Butyrate + Acetoacetyl-CoA → Butyryl-CoA + Acetoacetate in the cytosol. Butanoyl-CoA:acetoacetate CoA-transferase (EC 2.8.3.9), encoded by (bin2_SPAdes_re-assembly_contigs.fa_assembly.RAST.CDS.479_mRNA and bin2_SPAdes_re-assembly_contigs.fa_assembly.RAST.CDS.479) or (bin2_SPAdes_re-assembly_contigs.fa_assembly.RAST.CDS.488_mRNA and bin2_SPAdes_re-assembly_contigs.fa_assembly.RAST.CDS.488).
- 2-Oxo-6-aminocaproate → H2O + H+ + delta1-Piperideine-2-carboxylate in the cytosol. 6-Amino-2-oxohexanoate cyclation, no gene assigned.

Subsystem: Lysine degradation